119602.564 (emmamglass/Bacterial_Pathogens_GENRE_Database): Alanine, aspartate and glutamate metabolism
Organism: Streptococcus dysgalactiae subsp. equisimilis
13 reactions and 17 genes.
The model file names no subsystems; reactions are grouped by the subsystem or pathway that their identifiers have in BiGG, VMH, KEGG or MetaCyc, so a group may be only a fragment of its pathway.
The model names genes by KEGG entries, such as cbol:CGC65_22565. These are probably homologs, not this organism's own genes.

- L-Argininosuccinate <=> L-Arginine + Fumarate in the cytosol. 2-(Nomega-L-arginino)succinate arginine-lyase (fumarate-forming) (EC 4.3.2.1), encoded by cbol:CGC65_22565.
- L-Aspartate <=> NH3 + Fumarate in the cytosol. L-Aspartate ammonia-lyase (EC 3.5.1.38, 4.3.1.1), encoded by nev:NTE_00759.
- 4-Oxobutanoate + H2O + NADP <=> NADPH + Succinate + 2 H+ in the cytosol. Succinate-Semialdehyde Dehydrogenase (Nad(P)+) (EC 1.2.1.16, 1.2.1.79), encoded by sdc:SDSE_1177.
- H2O + NAD + 4-Oxobutanoate <=> NADH + Succinate + 2 H+ in the cytosol. Succinate-semialdehyde dehydrogenase (EC 1.2.1.16, 1.2.1.24), encoded by sdc:SDSE_1177.
- L-Asparagine + 2-Oxo acid <=> 2-Oxosuccinamate + L-Amino acid in the cytosol. L-Asparagine:2-oxo-acid aminotransferase (EC 2.6.1.14), encoded by sds:SDEG_0667.
- 2-Oxoglutarate + L-Alanine <=> Pyruvate + L-Glutamate in the cytosol. ALT (EC 2.6.1.2), encoded by lrn:CMV25_06685 or sds:SDEG_1849.
- L-Glutamine + D-fructose-6-phosphate <=> L-Glutamate + D-Glucosamine phosphate in the cytosol. Glucosamine--Fructose-6-Phosphate Aminotransferase (Isomerizing) (EC 2.6.1.16), encoded by mas:Mahau_0167 or sdg:SDE12394_06070.
- H2O + NADP + L-Glutamate <=> NADPH + NH3 + 2-Oxoglutarate + H+ in the cytosol. Glutamate Dehydrogenase 2 (EC 1.4.1.3, 1.4.1.4), encoded by sds:SDEG_0823.
- 2-Oxoglutarate + L-Aspartate <=> L-Glutamate + Oxaloacetate in the cytosol. 2-oxoglutarate-glutamate aminotransferase (EC 2.6.1.1), encoded by nev:NTE_01950.
- ATP + NH3 + L-Glutamate => ADP + Phosphate + L-Glutamine + H+ in the cytosol. Glutamate-Ammonia Ligase (EC 6.3.1.2), encoded by sda:GGS_1756.
- H2O + L-Glutamine => NH3 + L-Glutamate in the cytosol. GLUN (EC 3.5.1.2, 3.5.1.38, 6.3.5.4), encoded by sda:GGS_0766 or haxi:HAALTHF_04080n or sda:GGS_0767.
- H2O + L-Asparagine => NH3 + L-Aspartate in the cytosol. ASNN (EC 3.5.1.1, 3.5.1.38), encoded by lec:LGMK_02530 or sds:SDEG_1852.
- ATP + NH3 + L-Aspartate => PPi + AMP + 2 H+ + L-Asparagine in the cytosol. L-Aspartate:ammonia ligase (AMP-forming) (EC 6.3.1.1, 6.3.5.4), encoded by sdg:SDE12394_08005.

Genes: sds:SDEG_0667, lrn:CMV25_06685, sds:SDEG_1849, cbol:CGC65_22565, lec:LGMK_02530, sds:SDEG_1852, sda:GGS_0766, haxi:HAALTHF_04080n, sda:GGS_0767, mas:Mahau_0167, sdg:SDE12394_06070, sds:SDEG_0823, nev:NTE_00759, sda:GGS_1756, sdg:SDE12394_08005, nev:NTE_01950, sdc:SDSE_1177